Biosynthesis of amino acids - Acetobacter orientalis
KEGG pathway aot01230
Organism: Acetobacter orientalis (Prokaryotes > Bacteria > Alphaproteobacteria > Acetobacter)
Projected from a reference pathway through KEGG orthologs, so not all of it need apply to this organism.
Class: Pathway map

[Valine/isoleucine biosynthesis, pyruvate => valine / 2-oxobutanoate => isoleucine (module M00019, complete in this genome)]
1. Pyruvate => (S)-2-Acetolactate. (S)-2-Acetolactate + CO2 <=> 2 Pyruvate (R00226, EC 2.2.1.6). Catalysed by acetolactate synthase I/II/III large subunit: AcetOri_orf04641; acetolactate synthase I/III small subunit: AcetOri_orf04642.
2. (S)-2-Acetolactate <=> 3-Hydroxy-3-methyl-2-oxobutanoic acid (R05071, EC 1.1.1.86). Catalysed by ketol-acid reductoisomerase: AcetOri_orf04643.
3. 3-Hydroxy-3-methyl-2-oxobutanoic acid => (R)-2,3-Dihydroxy-3-methylbutanoate. (R)-2,3-Dihydroxy-3-methylbutanoate + NADP+ <=> 3-Hydroxy-3-methyl-2-oxobutanoic acid + NADPH + H+ (R04440, EC 1.1.1.86). Catalysed by ketol-acid reductoisomerase: AcetOri_orf04643.
- Alternative to steps 2-3: (S)-2-Acetolactate => (R)-2,3-Dihydroxy-3-methylbutanoate. (R)-2,3-Dihydroxy-3-methylbutanoate + NADP+ <=> (S)-2-Acetolactate + NADPH + H+ (R04439, EC 1.1.1.86). Catalysed by ketol-acid reductoisomerase: AcetOri_orf04643.
4. (R)-2,3-Dihydroxy-3-methylbutanoate => 3-Methyl-2-oxobutanoic acid. (R)-2,3-Dihydroxy-3-methylbutanoate <=> 3-Methyl-2-oxobutanoic acid + H2O (R04441, EC 4.2.1.9). Catalysed by dihydroxy-acid dehydratase: AcetOri_orf02632.
5. 3-Methyl-2-oxobutanoic acid <=> L-Valine. L-Valine + 2-Oxoglutarate <=> 3-Methyl-2-oxobutanoic acid + L-Glutamate (R01214, EC 2.6.1.42). Catalysed by branched-chain amino acid aminotransferase: AcetOri_orf01837, AcetOri_orf04596.
6. New starting compound: 2-Oxobutanoate => (S)-2-Aceto-2-hydroxybutanoate. Pyruvate + 2-Oxobutanoate <=> (S)-2-Aceto-2-hydroxybutanoate + CO2 (R08648, EC 2.2.1.6). Catalysed by acetolactate synthase I/II/III large subunit: AcetOri_orf04641; acetolactate synthase I/III small subunit: AcetOri_orf04642.
7. (S)-2-Aceto-2-hydroxybutanoate <=> (R)-3-Hydroxy-3-methyl-2-oxopentanoate (R05069, EC 1.1.1.86). Catalysed by ketol-acid reductoisomerase: AcetOri_orf04643.
8. (R)-3-Hydroxy-3-methyl-2-oxopentanoate => (R)-2,3-Dihydroxy-3-methylpentanoate. (R)-2,3-Dihydroxy-3-methylpentanoate + NADP+ <=> (R)-3-Hydroxy-3-methyl-2-oxopentanoate + NADPH + H+ (R05068, EC 1.1.1.86). Catalysed by ketol-acid reductoisomerase: AcetOri_orf04643.
9. (R)-2,3-Dihydroxy-3-methylpentanoate => (S)-3-Methyl-2-oxopentanoic acid. (R)-2,3-Dihydroxy-3-methylpentanoate <=> (S)-3-Methyl-2-oxopentanoic acid + H2O (R05070, EC 4.2.1.9). Catalysed by dihydroxy-acid dehydratase: AcetOri_orf02632.
10. (S)-3-Methyl-2-oxopentanoic acid <=> L-Isoleucine. L-Isoleucine + 2-Oxoglutarate <=> (S)-3-Methyl-2-oxopentanoic acid + L-Glutamate (R02199, EC 2.6.1.42). Catalysed by branched-chain amino acid aminotransferase: AcetOri_orf01837, AcetOri_orf04596.

[Lysine biosynthesis, succinyl-DAP pathway, aspartate => lysine (module M00016, complete in this genome)]
1. L-Aspartate => 4-Phospho-L-aspartate. ATP + L-Aspartate <=> ADP + 4-Phospho-L-aspartate (R00480, EC 2.7.2.4). Catalysed by aspartate kinase: AcetOri_orf00300.
2. 4-Phospho-L-aspartate => L-Aspartate 4-semialdehyde. L-Aspartate 4-semialdehyde + Orthophosphate + NADP+ <=> 4-Phospho-L-aspartate + NADPH + H+ (R02291, EC 1.2.1.11). Catalysed by aspartate-semialdehyde dehydrogenase: AcetOri_orf03074.
3. L-Aspartate 4-semialdehyde => (2S,4S)-4-Hydroxy-2,3,4,5-tetrahydrodipicolinate. L-Aspartate 4-semialdehyde + Pyruvate <=> (2S,4S)-4-Hydroxy-2,3,4,5-tetrahydrodipicolinate + H2O (R10147, EC 4.3.3.7). Catalysed by 4-hydroxy-tetrahydrodipicolinate synthase: AcetOri_orf00402, AcetOri_orf04789.
4. (2S,4S)-4-Hydroxy-2,3,4,5-tetrahydrodipicolinate => 2,3,4,5-Tetrahydrodipicolinate. 2,3,4,5-Tetrahydrodipicolinate + NAD+ + H2O <=> (2S,4S)-4-Hydroxy-2,3,4,5-tetrahydrodipicolinate + NADH + H+ (R04198, EC 1.17.1.8). Catalysed by 4-hydroxy-tetrahydrodipicolinate reductase: AcetOri_orf02217. Alternatively: 2,3,4,5-Tetrahydrodipicolinate + NADP+ + H2O <=> (2S,4S)-4-Hydroxy-2,3,4,5-tetrahydrodipicolinate + NADPH + H+ (R04199, EC 1.17.1.8). Catalysed by 4-hydroxy-tetrahydrodipicolinate reductase: AcetOri_orf02217.
5. 2,3,4,5-Tetrahydrodipicolinate => N-Succinyl-2-L-amino-6-oxoheptanedioate. Succinyl-CoA + 2,3,4,5-Tetrahydrodipicolinate + H2O <=> CoA + N-Succinyl-2-L-amino-6-oxoheptanedioate (R04365, EC 2.3.1.117). Catalysed by 2,3,4,5-tetrahydropyridine-2,6-dicarboxylate N-succinyltransferase: AcetOri_orf01710.
6. N-Succinyl-2-L-amino-6-oxoheptanedioate => N-Succinyl-LL-2,6-diaminoheptanedioate. N-Succinyl-LL-2,6-diaminoheptanedioate + 2-Oxoglutarate <=> N-Succinyl-2-L-amino-6-oxoheptanedioate + L-Glutamate (R04475, EC 2.6.1.17). Catalysed by acetylornithine/N-succinyldiaminopimelate aminotransferase: AcetOri_orf01588; N-succinyldiaminopimelate aminotransferase: AcetOri_orf01821.
7. N-Succinyl-LL-2,6-diaminoheptanedioate => LL-2,6-Diaminoheptanedioate. N-Succinyl-LL-2,6-diaminoheptanedioate + H2O <=> Succinate + LL-2,6-Diaminoheptanedioate (R02734, EC 3.5.1.18). Catalysed by succinyl-diaminopimelate desuccinylase: AcetOri_orf01708.
8. LL-2,6-Diaminoheptanedioate <=> meso-2,6-Diaminoheptanedioate (R02735, EC 5.1.1.7). Catalysed by diaminopimelate epimerase: AcetOri_orf03479.
9. meso-2,6-Diaminoheptanedioate => L-Lysine. meso-2,6-Diaminoheptanedioate <=> L-Lysine + CO2 (R00451, EC 4.1.1.20). Catalysed by diaminopimelate decarboxylase: AcetOri_orf04862.

[Shikimate pathway, phosphoenolpyruvate + erythrose-4P => chorismate (module M00022, complete in this genome)]
1. Phosphoenolpyruvate + D-Erythrose 4-phosphate => 2-Dehydro-3-deoxy-D-arabino-heptonate 7-phosphate. Phosphoenolpyruvate + D-Erythrose 4-phosphate + H2O <=> 2-Dehydro-3-deoxy-D-arabino-heptonate 7-phosphate + Orthophosphate (R01826, EC 2.5.1.54). Catalysed by 3-deoxy-7-phosphoheptulonate synthase: AcetOri_orf04659.
2. 2-Dehydro-3-deoxy-D-arabino-heptonate 7-phosphate => 3-Dehydroquinate. 2-Dehydro-3-deoxy-D-arabino-heptonate 7-phosphate <=> 3-Dehydroquinate + Orthophosphate (R03083, EC 4.2.3.4). Catalysed by shikimate kinase / 3-dehydroquinate synthase: AcetOri_orf01445.
3. 3-Dehydroquinate => 3-Dehydroshikimate. 3-Dehydroquinate <=> 3-Dehydroshikimate + H2O (R03084, EC 4.2.1.10). Catalysed by 3-dehydroquinate dehydratase II: AcetOri_orf02723.
4. 3-Dehydroshikimate => Shikimate. Shikimate + NADP+ <=> 3-Dehydroshikimate + NADPH + H+ (R02413, EC 1.1.1.25). Catalysed by shikimate dehydrogenase: AcetOri_orf04874.
5. Shikimate => Shikimate 3-phosphate. ATP + Shikimate <=> ADP + Shikimate 3-phosphate (R02412, EC 2.7.1.71). Catalysed by shikimate kinase / 3-dehydroquinate synthase: AcetOri_orf01445.
6. Shikimate 3-phosphate => 5-O-(1-Carboxyvinyl)-3-phosphoshikimate. Phosphoenolpyruvate + Shikimate 3-phosphate <=> Orthophosphate + 5-O-(1-Carboxyvinyl)-3-phosphoshikimate (R03460, EC 2.5.1.19). Catalysed by 3-phosphoshikimate 1-carboxyvinyltransferase: AcetOri_orf03136.
7. 5-O-(1-Carboxyvinyl)-3-phosphoshikimate => Chorismate. 5-O-(1-Carboxyvinyl)-3-phosphoshikimate <=> Chorismate + Orthophosphate (R01714, EC 4.2.3.5). Catalysed by chorismate synthase: AcetOri_orf00343.

[Tryptophan biosynthesis, chorismate => tryptophan (module M00023, complete in this genome)]
1. Chorismate => Anthranilate. Chorismate + Ammonia <=> Anthranilate + Pyruvate + H2O (R00985, EC 4.1.3.27). Catalysed by anthranilate synthase component I: AcetOri_orf00458; anthranilate synthase component II: AcetOri_orf00455. Alternatively: Chorismate + L-Glutamine <=> Anthranilate + Pyruvate + L-Glutamate (R00986, EC 4.1.3.27). Catalysed by anthranilate synthase component I: AcetOri_orf00458; anthranilate synthase component II: AcetOri_orf00455.
2. Anthranilate => N-(5-Phospho-D-ribosyl)anthranilate. N-(5-Phospho-D-ribosyl)anthranilate + Diphosphate <=> Anthranilate + 5-Phospho-alpha-D-ribose 1-diphosphate (R01073, EC 2.4.2.18). Catalysed by anthranilate phosphoribosyltransferase: AcetOri_orf00454.
3. N-(5-Phospho-D-ribosyl)anthranilate <=> 1-(2-Carboxyphenylamino)-1-deoxy-D-ribulose 5-phosphate (R03509, EC 5.3.1.24). Catalysed by phosphoribosylanthranilate isomerase: AcetOri_orf04093.
4. 1-(2-Carboxyphenylamino)-1-deoxy-D-ribulose 5-phosphate => Indoleglycerol phosphate. 1-(2-Carboxyphenylamino)-1-deoxy-D-ribulose 5-phosphate <=> Indoleglycerol phosphate + CO2 + H2O (R03508, EC 4.1.1.48). Catalysed by indole-3-glycerol phosphate synthase: AcetOri_orf00452.
5. Indoleglycerol phosphate => L-Tryptophan. L-Serine + Indoleglycerol phosphate <=> L-Tryptophan + D-Glyceraldehyde 3-phosphate + H2O (R02722, EC 4.2.1.20). Catalysed by tryptophan synthase alpha chain: AcetOri_orf03404; tryptophan synthase beta chain: AcetOri_orf03402.

[Ornithine biosynthesis, glutamate => ornithine (module M00028, complete in this genome)]
1. L-Glutamate => N-Acetyl-L-glutamate. Acetyl-CoA + L-Glutamate <=> CoA + N-Acetyl-L-glutamate (R00259, EC 2.3.1.1). Catalysed by glutamate N-acetyltransferase / amino-acid N-acetyltransferase: AcetOri_orf02956.
2. N-Acetyl-L-glutamate => N-Acetyl-L-glutamate 5-phosphate. ATP + N-Acetyl-L-glutamate <=> ADP + N-Acetyl-L-glutamate 5-phosphate (R02649, EC 2.7.2.8). Catalysed by acetylglutamate kinase: AcetOri_orf01712.
3. N-Acetyl-L-glutamate 5-phosphate => N-Acetyl-L-glutamate 5-semialdehyde. N-Acetyl-L-glutamate 5-semialdehyde + Orthophosphate + NADP+ <=> N-Acetyl-L-glutamate 5-phosphate + NADPH + H+ (R03443, EC 1.2.1.38). Catalysed by N-acetyl-gamma-glutamyl-phosphate reductase: AcetOri_orf03592.
4. N-Acetyl-L-glutamate 5-semialdehyde => N-Acetylornithine. N-Acetylornithine + 2-Oxoglutarate <=> N-Acetyl-L-glutamate 5-semialdehyde + L-Glutamate (R02283, EC 2.6.1.11). Catalysed by acetylornithine/N-succinyldiaminopimelate aminotransferase: AcetOri_orf01588.
5. N-Acetylornithine => L-Ornithine. N-Acetylornithine + H2O <=> Acetate + L-Ornithine (R00669, EC 3.5.1.16). Catalysed by acetylornithine deacetylase: AcetOri_orf02485. Alternatively: N-Acetylornithine + L-Glutamate <=> L-Ornithine + N-Acetyl-L-glutamate (R02282, EC 2.3.1.35). Catalysed by glutamate N-acetyltransferase / amino-acid N-acetyltransferase: AcetOri_orf02956.

[Glycolysis, core module involving three-carbon compounds (module M00002, complete in this genome)]
1. Glycerone phosphate <=> D-Glyceraldehyde 3-phosphate. D-Glyceraldehyde 3-phosphate <=> Glycerone phosphate (R01015, EC 5.3.1.1). Catalysed by triosephosphate isomerase (TIM): AcetOri_orf00461.
2. D-Glyceraldehyde 3-phosphate <=> 3-Phospho-D-glyceroyl phosphate. D-Glyceraldehyde 3-phosphate + Orthophosphate + NAD+ <=> 3-Phospho-D-glyceroyl phosphate + NADH + H+ (R01061, EC 1.2.1.12). Catalysed by glyceraldehyde 3-phosphate dehydrogenase (phosphorylating): AcetOri_orf03087.
3. 3-Phospho-D-glyceroyl phosphate <=> 3-Phospho-D-glycerate. ATP + 3-Phospho-D-glycerate <=> ADP + 3-Phospho-D-glyceroyl phosphate (R01512, EC 2.7.2.3). Catalysed by phosphoglycerate kinase: AcetOri_orf03086.
4. 3-Phospho-D-glycerate <=> 2-Phospho-D-glycerate. 2-Phospho-D-glycerate <=> 3-Phospho-D-glycerate (R01518, EC 5.4.2.11, 5.4.2.12). Catalysed by 2,3-bisphosphoglycerate-independent phosphoglycerate mutase: AcetOri_orf00043; 2,3-bisphosphoglycerate-dependent phosphoglycerate mutase: AcetOri_orf01420.
5. 2-Phospho-D-glycerate <=> Phosphoenolpyruvate. 2-Phospho-D-glycerate <=> Phosphoenolpyruvate + H2O (R00658, EC 4.2.1.11). Catalysed by enolase 1/2/3: AcetOri_orf00253.
6. Phosphoenolpyruvate => Pyruvate. ATP + Pyruvate <=> ADP + Phosphoenolpyruvate (R00200, EC 2.7.1.40). Catalysed by pyruvate kinase: AcetOri_orf04072.

[Threonine biosynthesis, aspartate => homoserine => threonine (module M00018, complete in this genome)]
1. L-Aspartate => 4-Phospho-L-aspartate. Reaction R00480 (AcetOri_orf00300), as in step 1 of module M00016.
2. 4-Phospho-L-aspartate => L-Aspartate 4-semialdehyde. Reaction R02291 (AcetOri_orf03074), as in step 2 of module M00016.
3. L-Aspartate 4-semialdehyde => L-Homoserine. L-Homoserine + NAD+ <=> L-Aspartate 4-semialdehyde + NADH + H+ (R01773, EC 1.1.1.3). Catalysed by homoserine dehydrogenase: AcetOri_orf01799. Alternatively: L-Homoserine + NADP+ <=> L-Aspartate 4-semialdehyde + NADPH + H+ (R01775, EC 1.1.1.3). Catalysed by homoserine dehydrogenase: AcetOri_orf01799.
4. L-Homoserine => O-Phospho-L-homoserine. ATP + L-Homoserine <=> ADP + O-Phospho-L-homoserine (R01771, EC 2.7.1.39). Catalysed by homoserine kinase type II: AcetOri_orf04508.
5. O-Phospho-L-homoserine => L-Threonine. O-Phospho-L-homoserine + H2O <=> L-Threonine + Orthophosphate (R01466, EC 4.2.3.1). Catalysed by threonine synthase: AcetOri_orf01085.

[Citrate cycle, first carbon oxidation, oxaloacetate => 2-oxoglutarate (module M00010, complete in this genome)]
1. Oxaloacetate + Acetyl-CoA => Citrate. Citrate + CoA <=> Acetyl-CoA + H2O + Oxaloacetate (R00351, EC 2.3.3.1, 2.3.3.5). Catalysed by citrate synthase: AcetOri_orf00190; 2-methylcitrate synthase: AcetOri_orf00627.
2. Citrate => Isocitrate. Citrate <=> cis-Aconitate + H2O (R01325, EC 4.2.1.3). Catalysed by aconitate hydratase A / 2-methylisocitrate dehydratase: AcetOri_orf02704. Then: Isocitrate <=> cis-Aconitate + H2O (R01900, EC 4.2.1.3). Catalysed by aconitate hydratase A / 2-methylisocitrate dehydratase: AcetOri_orf02704. Alternatively: Citrate <=> Isocitrate (R01324, EC 4.2.1.3). Catalysed by aconitate hydratase A / 2-methylisocitrate dehydratase: AcetOri_orf02704.
3. Isocitrate => 2-Oxoglutarate. Isocitrate + NADP+ <=> Oxalosuccinate + NADPH + H+ (R01899, EC 1.1.1.42). Catalysed by isocitrate dehydrogenase: AcetOri_orf04365. Then: Oxalosuccinate <=> 2-Oxoglutarate + CO2 (R00268, EC 1.1.1.42). Catalysed by isocitrate dehydrogenase: AcetOri_orf04365. Alternatively: Isocitrate + NADP+ <=> 2-Oxoglutarate + CO2 + NADPH + H+ (R00267, EC 1.1.1.42). Catalysed by isocitrate dehydrogenase: AcetOri_orf04365. Alternatively: Isocitrate + NAD+ <=> 2-Oxoglutarate + CO2 + NADH + H+ (R00709, EC 1.1.1.41). Catalysed by isocitrate dehydrogenase (NAD+): AcetOri_orf00130.

[Pentose phosphate pathway, non-oxidative phase, fructose-6P => ribose-5P (module M00007, complete in this genome)]
1. D-Fructose 6-phosphate + D-Glyceraldehyde 3-phosphate <=> D-Erythrose 4-phosphate + D-Xylulose 5-phosphate (R01067, EC 2.2.1.1). Catalysed by transketolase: AcetOri_orf01935, AcetOri_orf03088.
2. D-Erythrose 4-phosphate + D-Fructose 6-phosphate <=> Sedoheptulose 7-phosphate + D-Glyceraldehyde 3-phosphate. Sedoheptulose 7-phosphate + D-Glyceraldehyde 3-phosphate <=> D-Erythrose 4-phosphate + D-Fructose 6-phosphate (R08575, EC 2.2.1.2). Catalysed by transaldolase / glucose-6-phosphate isomerase: AcetOri_orf01936.
3. Sedoheptulose 7-phosphate + D-Glyceraldehyde 3-phosphate <=> D-Ribose 5-phosphate + D-Xylulose 5-phosphate (R01641, EC 2.2.1.1). Catalysed by transketolase: AcetOri_orf01935, AcetOri_orf03088.
4. D-Xylulose 5-phosphate <=> D-Ribulose 5-phosphate. D-Ribulose 5-phosphate <=> D-Xylulose 5-phosphate (R01529, EC 5.1.3.1). Catalysed by ribulose-phosphate 3-epimerase: AcetOri_orf04883.
5. D-Ribulose 5-phosphate <=> D-Ribose 5-phosphate. Reaction R01056. No gene is listed for this step.

[Serine biosynthesis, glycerate-3P => serine (module M00020, complete in this genome)]
1. 3-Phospho-D-glycerate <=> 3-Phosphonooxypyruvate. 3-Phospho-D-glycerate + NAD+ <=> 3-Phosphonooxypyruvate + NADH + H+ (R01513, EC 1.1.1.95). Catalysed by D-3-phosphoglycerate dehydrogenase / 2-oxoglutarate reductase: AcetOri_orf00411.
2. 3-Phosphonooxypyruvate <=> O-Phospho-L-serine. O-Phospho-L-serine + 2-Oxoglutarate <=> 3-Phosphonooxypyruvate + L-Glutamate (R04173, EC 2.6.1.52). Catalysed by phosphoserine aminotransferase: AcetOri_orf03062.
3. O-Phospho-L-serine => L-Serine. O-Phospho-L-serine + H2O <=> L-Serine + Orthophosphate (R00582, EC 3.1.3.3). Catalysed by phosphoserine phosphatase: AcetOri_orf04636.

[Proline biosynthesis, glutamate => proline (module M00015, complete in this genome)]
1. L-Glutamate => L-Glutamyl 5-phosphate. ATP + L-Glutamate <=> ADP + L-Glutamyl 5-phosphate (R00239, EC 2.7.2.11). Catalysed by glutamate 5-kinase: AcetOri_orf04720.
2. L-Glutamyl 5-phosphate => L-Glutamate 5-semialdehyde. L-Glutamate 5-semialdehyde + Orthophosphate + NADP+ <=> L-Glutamyl 5-phosphate + NADPH + H+ (R03313, EC 1.2.1.41). Catalysed by glutamate-5-semialdehyde dehydrogenase: AcetOri_orf02103.
3. L-Glutamate 5-semialdehyde => (S)-1-Pyrroline-5-carboxylate. L-Glutamate 5-semialdehyde <=> (S)-1-Pyrroline-5-carboxylate + H2O (R03314). Non-enzymatic.
4. (S)-1-Pyrroline-5-carboxylate => L-Proline. L-Proline + NADP+ <=> (S)-1-Pyrroline-5-carboxylate + NADPH + H+ (R01251, EC 1.5.1.2). Catalysed by pyrroline-5-carboxylate reductase: AcetOri_orf02968.

[Arginine biosynthesis, ornithine => arginine (module M00844, complete in this genome)]
1. Carbamoyl phosphate + L-Ornithine => L-Citrulline. Carbamoyl phosphate + L-Ornithine <=> Orthophosphate + L-Citrulline (R01398, EC 2.1.3.3). Catalysed by ornithine carbamoyltransferase: AcetOri_orf01590.
2. L-Citrulline + L-Aspartate => N-(L-Arginino)succinate. ATP + L-Citrulline + L-Aspartate <=> AMP + Diphosphate + N-(L-Arginino)succinate (R01954, EC 6.3.4.5). Catalysed by argininosuccinate synthase: AcetOri_orf00719.
3. N-(L-Arginino)succinate => L-Arginine + Fumarate. N-(L-Arginino)succinate <=> Fumarate + L-Arginine (R01086, EC 4.3.2.1). Catalysed by argininosuccinate lyase: AcetOri_orf04866.

[Methionine biosynthesis, aspartate => homoserine => methionine (module M00017, partly present)]
1. L-Aspartate => 4-Phospho-L-aspartate. Reaction R00480 (AcetOri_orf00300), as in step 1 of module M00016.
2. 4-Phospho-L-aspartate => L-Aspartate 4-semialdehyde. Reaction R02291 (AcetOri_orf03074), as in step 2 of module M00016.
3. L-Aspartate 4-semialdehyde => L-Homoserine. Reaction R01773 (AcetOri_orf01799), as in step 3 of module M00018. Alternatively: Reaction R01775 (AcetOri_orf01799), as in step 3 of module M00018.
4. L-Homoserine => O-Succinyl-L-homoserine. Succinyl-CoA + L-Homoserine <=> CoA + O-Succinyl-L-homoserine (R01777, EC 2.3.1.46). Catalysed by homoserine O-acetyltransferase/O-succinyltransferase: AcetOri_orf01762.
5. O-Succinyl-L-homoserine => L-Cystathionine. Reaction R03260. No gene is listed for this step.
6. From the product of step 3: L-Homoserine => O-Phospho-L-homoserine. Reaction R01771 (AcetOri_orf04508), as in step 4 of module M00018.
7. O-Phospho-L-homoserine => L-Cystathionine. Reaction R13363. No gene is listed for this step.
8. L-Cystathionine => L-Homocysteine. L-Cystathionine + H2O <=> L-Homocysteine + Ammonia + Pyruvate (R01286, EC 4.4.1.13). Catalysed by cysteine-S-conjugate beta-lyase: AcetOri_orf00413.
9. L-Homocysteine => L-Methionine. 5-Methyltetrahydrofolate + L-Homocysteine <=> Tetrahydrofolate + L-Methionine (R00946, EC 2.1.1.13). Catalysed by 5-methyltetrahydrofolate--homocysteine methyltransferase: AcetOri_orf03512. Alternatively: 5-Methyltetrahydropteroyltri-L-glutamate + L-Homocysteine <=> Tetrahydropteroyltri-L-glutamate + L-Methionine (R04405, EC 2.1.1.14). Catalysed by 5-methyltetrahydropteroyltriglutamate--homocysteine methyltransferase: AcetOri_orf04819.

[Histidine biosynthesis, PRPP => histidine (module M00026, partly present)]
1. 5-Phospho-alpha-D-ribose 1-diphosphate => 1-(5-Phospho-D-ribosyl)-ATP. 1-(5-Phospho-D-ribosyl)-ATP + Diphosphate <=> ATP + 5-Phospho-alpha-D-ribose 1-diphosphate (R01071, EC 2.4.2.17). Catalysed by ATP phosphoribosyltransferase: AcetOri_orf04377; ATP phosphoribosyltransferase regulatory subunit: AcetOri_orf03411, AcetOri_orf03413.
2. 1-(5-Phospho-D-ribosyl)-ATP => Phosphoribosyl-AMP. 1-(5-Phospho-D-ribosyl)-ATP + H2O <=> Phosphoribosyl-AMP + Diphosphate (R04035, EC 3.6.1.31). Catalysed by phosphoribosyl-ATP pyrophosphohydrolase: AcetOri_orf02988.
3. Phosphoribosyl-AMP => 5-(5-Phospho-D-ribosylaminoformimino)-1-(5-phosphoribosyl)-imidazole-4-carboxamide. Phosphoribosyl-AMP + H2O <=> 5-(5-Phospho-D-ribosylaminoformimino)-1-(5-phosphoribosyl)-imidazole-4-carboxamide (R04037, EC 3.5.4.19). Catalysed by phosphoribosyl-AMP cyclohydrolase: AcetOri_orf01205.
4. 5-(5-Phospho-D-ribosylaminoformimino)-1-(5-phosphoribosyl)-imidazole-4-carboxamide <=> N-(5'-Phospho-D-1'-ribulosylformimino)-5-amino-1-(5''-phospho-D-ribosyl)-4-imidazolecarboxamide (R04640, EC 5.3.1.16). Catalysed by phosphoribosylformimino-5-aminoimidazole carboxamide ribotide isomerase: AcetOri_orf02985.
5. N-(5'-Phospho-D-1'-ribulosylformimino)-5-amino-1-(5''-phospho-D-ribosyl)-4-imidazolecarboxamide => D-erythro-1-(Imidazol-4-yl)glycerol 3-phosphate. N-(5'-Phospho-D-1'-ribulosylformimino)-5-amino-1-(5''-phospho-D-ribosyl)-4-imidazolecarboxamide + L-Glutamine <=> D-erythro-1-(Imidazol-4-yl)glycerol 3-phosphate + 1-(5'-Phosphoribosyl)-5-amino-4-imidazolecarboxamide + L-Glutamate (R04558, EC 4.3.2.10). Catalysed by imidazole glycerol-phosphate synthase subunit HisF: AcetOri_orf02986; imidazole glycerol-phosphate synthase subunit HisH: AcetOri_orf02984.
6. D-erythro-1-(Imidazol-4-yl)glycerol 3-phosphate => 3-(Imidazol-4-yl)-2-oxopropyl phosphate. D-erythro-1-(Imidazol-4-yl)glycerol 3-phosphate <=> 3-(Imidazol-4-yl)-2-oxopropyl phosphate + H2O (R03457, EC 4.2.1.19). Catalysed by imidazoleglycerol-phosphate dehydratase: AcetOri_orf02982.
7. 3-(Imidazol-4-yl)-2-oxopropyl phosphate => L-Histidinol phosphate. L-Histidinol phosphate + 2-Oxoglutarate <=> 3-(Imidazol-4-yl)-2-oxopropyl phosphate + L-Glutamate (R03243, EC 2.6.1.9). Catalysed by histidinol-phosphate aminotransferase: AcetOri_orf01931.
8. L-Histidinol phosphate => L-Histidinol. Reaction R03013. No gene is listed for this step.
9. L-Histidinol => L-Histidinal. L-Histidinol + NAD+ <=> L-Histidinal + NADH + H+ (R03012, EC 1.1.1.23). Catalysed by histidinol dehydrogenase: AcetOri_orf04376.
10. L-Histidinal => L-Histidine. L-Histidinal + H2O + NAD+ <=> L-Histidine + NADH + H+ (R01163, EC 1.1.1.23). Catalysed by histidinol dehydrogenase: AcetOri_orf04376.

[Phenylalanine biosynthesis, chorismate => phenylpyruvate => phenylalanine (module M00024, partly present)]
1. Chorismate <=> Prephenate (R01715, EC 5.4.99.5). Catalysed by chorismate mutase: AcetOri_orf00193.
2. Prephenate => Phenylpyruvate. Prephenate <=> Phenylpyruvate + H2O + CO2 (R01373, EC 4.2.1.51). Catalysed by prephenate dehydratase: AcetOri_orf00404.
3. Phenylpyruvate => L-Phenylalanine. L-Phenylalanine + 2-Oxoglutarate <=> Phenylpyruvate + L-Glutamate (R00694, EC 2.6.1.1, 2.6.1.9). Catalysed by aspartate aminotransferase: AcetOri_orf04558, AcetOri_orf04562; histidinol-phosphate aminotransferase: AcetOri_orf01931.

[Isoleucine biosynthesis, pyruvate => 2-oxobutanoate (module M00535, partly present)]
1. Pyruvate => (R)-2-Methylmalate. Reaction R07399. No gene is listed for this step.
2. (R)-2-Methylmalate => 2-Methylmaleate. (R)-2-Methylmalate <=> 2-Methylmaleate + H2O (R03896, EC 4.2.1.35). Catalysed by 3-isopropylmalate/(R)-2-methylmalate dehydratase large subunit: AcetOri_orf01145; 3-isopropylmalate/(R)-2-methylmalate dehydratase small subunit: AcetOri_orf01142.
3. 2-Methylmaleate => D-erythro-3-Methylmalate. 2-Methylmaleate + H2O <=> D-erythro-3-Methylmalate (R03898, EC 4.2.1.35). Catalysed by 3-isopropylmalate/(R)-2-methylmalate dehydratase large subunit: AcetOri_orf01145; 3-isopropylmalate/(R)-2-methylmalate dehydratase small subunit: AcetOri_orf01142.
4. D-erythro-3-Methylmalate => 2-Oxobutanoate. 2-Oxobutanoate + CO2 + NADH + H+ <=> D-erythro-3-Methylmalate + NAD+ (R00994, EC 1.1.1.85). Catalysed by 3-isopropylmalate dehydrogenase: AcetOri_orf01141.

[Further reactions]
- N-Acetyl-L-citrulline => L-Citrulline. N-Acetyl-L-citrulline + H2O <=> Acetate + L-Citrulline (R09107, EC 3.5.1.16). Catalysed by acetylornithine deacetylase: AcetOri_orf02485.
- L-Threonine => 2-Oxobutanoate. L-Threonine <=> 2-Oxobutanoate + Ammonia (R00996, EC 4.3.1.19). Catalysed by threonine dehydratase: AcetOri_orf00793.
- L-Methionine => S-Adenosyl-L-methionine. Orthophosphate + Diphosphate + S-Adenosyl-L-methionine <=> ATP + L-Methionine + H2O (R00177, EC 2.5.1.6). Catalysed by S-adenosylmethionine synthetase: AcetOri_orf02215.
- L-Arginine => L-Ornithine + Urea. L-Arginine + H2O <=> L-Ornithine + Urea (R00551, EC 3.5.3.1). Catalysed by arginase: AcetOri_orf04806.
- D-Fructose 1,6-bisphosphate <=> D-Glyceraldehyde 3-phosphate. D-Fructose 1,6-bisphosphate <=> Glycerone phosphate + D-Glyceraldehyde 3-phosphate (R01068, EC 4.1.2.13). Catalysed by fructose-bisphosphate aldolase, class I: AcetOri_orf02277.
- Prephenate => 3-(4-Hydroxyphenyl)pyruvate. Prephenate + NAD+ <=> 3-(4-Hydroxyphenyl)pyruvate + CO2 + NADH + H+ (R01728, EC 1.3.1.12). Catalysed by cyclohexadieny/prephenate dehydrogenase: AcetOri_orf02389.
- 3-(4-Hydroxyphenyl)pyruvate => L-Tyrosine. L-Tyrosine + 2-Oxoglutarate <=> 3-(4-Hydroxyphenyl)pyruvate + L-Glutamate (R00734, EC 2.6.1.1, 2.6.1.9). Catalysed by aspartate aminotransferase: AcetOri_orf04558, AcetOri_orf04562; histidinol-phosphate aminotransferase: AcetOri_orf01931.
- L-Arogenate => L-Tyrosine. L-Arogenate + NAD+ <=> L-Tyrosine + CO2 + NADH + H+ (R00732, EC 1.3.1.43). Catalysed by cyclohexadieny/prephenate dehydrogenase: AcetOri_orf02389.
- L-Arogenate => L-Phenylalanine. L-Arogenate <=> L-Phenylalanine + H2O + CO2 (R00691, EC 4.2.1.51). Catalysed by prephenate dehydratase: AcetOri_orf00404.
- L-Serine => O-Acetyl-L-serine. L-Serine + Acetyl-CoA <=> O-Acetyl-L-serine + CoA (R00586, EC 2.3.1.30). Catalysed by serine O-acetyltransferase: AcetOri_orf01289, AcetOri_orf04272.
- D-Ribose 5-phosphate => 5-Phospho-alpha-D-ribose 1-diphosphate. ATP + D-Ribose 5-phosphate <=> AMP + 5-Phospho-alpha-D-ribose 1-diphosphate (R01049, EC 2.7.6.1). Catalysed by ribose-phosphate pyrophosphokinase: AcetOri_orf02133.
- 3-Methyl-2-oxobutanoic acid => alpha-Isopropylmalate. alpha-Isopropylmalate + CoA <=> Acetyl-CoA + 3-Methyl-2-oxobutanoic acid + H2O (R01213, EC 2.3.3.13). Catalysed by 2-isopropylmalate synthase: AcetOri_orf03193.
- alpha-Isopropylmalate => (2R,3S)-3-Isopropylmalate. (2R,3S)-3-Isopropylmalate <=> alpha-Isopropylmalate (R10170, EC 4.2.1.33). Catalysed by 3-isopropylmalate/(R)-2-methylmalate dehydratase large subunit: AcetOri_orf01145; 3-isopropylmalate/(R)-2-methylmalate dehydratase small subunit: AcetOri_orf01142.
- (2R,3S)-3-Isopropylmalate => 4-Methyl-2-oxopentanoate. (2R,3S)-3-Isopropylmalate + NAD+ <=> 4-Methyl-2-oxopentanoate + CO2 + NADH + H+ (R10052, EC 1.1.1.85). Catalysed by 3-isopropylmalate dehydrogenase: AcetOri_orf01141.
- L-Aspartate <=> Oxaloacetate. L-Aspartate + 2-Oxoglutarate <=> Oxaloacetate + L-Glutamate (R00355, EC 2.6.1.1). Catalysed by aspartate aminotransferase: AcetOri_orf04558, AcetOri_orf04562.
- L-Aspartate => L-Alanine. L-Aspartate <=> L-Alanine + CO2 (R00397, EC 4.1.1.12). Catalysed by aspartate 4-decarboxylase: AcetOri_orf02602, AcetOri_orf04014.
- L-Aspartate => L-Asparagine. ATP + L-Aspartate + L-Glutamine + H2O <=> AMP + Diphosphate + L-Asparagine + L-Glutamate (R00578, EC 6.3.5.4). Catalysed by asparagine synthase (glutamine-hydrolysing): AcetOri_orf01202.
- L-Glutamate => L-Glutamine. ATP + L-Glutamate + Ammonia <=> ADP + Orthophosphate + L-Glutamine (R00253, EC 6.3.1.2). Catalysed by glutamine synthetase: AcetOri_orf01818.
- L-Glutamine => L-Glutamate. 2 L-Glutamate + NADP+ <=> L-Glutamine + 2-Oxoglutarate + NADPH + H+ (R00114, EC 1.4.1.13). Catalysed by glutamate synthase (NADPH) large chain: AcetOri_orf04500; glutamate synthase (NADPH) small chain: AcetOri_orf04498.
- L-Threonine <=> Glycine. L-Threonine <=> Glycine + Acetaldehyde (R00751, EC 4.1.2.48). Catalysed by threonine aldolase: AcetOri_orf02108.
- Glycine <=> L-Serine. 5,10-Methylenetetrahydrofolate + Glycine + H2O <=> Tetrahydrofolate + L-Serine (R00945, EC 2.1.2.1). Catalysed by glycine hydroxymethyltransferase: AcetOri_orf04623.
- L-Serine => Pyruvate. L-Serine <=> Pyruvate + Ammonia (R00220, EC 4.3.1.19). Catalysed by threonine dehydratase: AcetOri_orf00793.
- (S)-1-Pyrroline-5-carboxylate => L-Proline. L-Proline + NAD+ <=> (S)-1-Pyrroline-5-carboxylate + NADH + H+ (R01248, EC 1.5.1.2). Catalysed by pyrroline-5-carboxylate reductase: AcetOri_orf02968.
- L-Histidinol => L-Histidine. L-Histidinol + 2 NAD+ + H2O <=> L-Histidine + 2 NADH + 2 H+ (R01158, EC 1.1.1.23). Catalysed by histidinol dehydrogenase: AcetOri_orf04376.
- L-Leucine <=> 4-Methyl-2-oxopentanoate. L-Leucine + 2-Oxoglutarate <=> 4-Methyl-2-oxopentanoate + L-Glutamate (R01090, EC 2.6.1.42). Catalysed by branched-chain amino acid aminotransferase: AcetOri_orf01837, AcetOri_orf04596.

[Modules complete in this genome]
- Valine/isoleucine biosynthesis, pyruvate => valine / 2-oxobutanoate => isoleucine (M00019)
- Serine biosynthesis, glycerate-3P => serine (M00020)
- Cysteine biosynthesis, serine => cysteine (M00021)
- Shikimate pathway, phosphoenolpyruvate + erythrose-4P => chorismate (M00022)
- Tryptophan biosynthesis, chorismate => tryptophan (M00023)
- Ornithine biosynthesis, glutamate => ornithine (M00028)
- Citrate cycle, first carbon oxidation, oxaloacetate => 2-oxoglutarate (M00010)
- Glycolysis, core module involving three-carbon compounds (M00002)
- PRPP biosynthesis, ribose-5P => PRPP (M00005)
- Pentose phosphate pathway, non-oxidative phase, fructose-6P => ribose-5P (M00007)
- Proline biosynthesis, glutamate => proline (M00015)
- Lysine biosynthesis, succinyl-DAP pathway, aspartate => lysine (M00016)
- Threonine biosynthesis, aspartate => homoserine => threonine (M00018)
- Isoleucine biosynthesis, threonine => 2-oxobutanoate => isoleucine (M00570)
- Leucine biosynthesis, 2-oxoisovalerate => 2-oxoisocaproate (M00432)
- Arginine biosynthesis, ornithine => arginine (M00844)
